Pyruvate metabolism in Helicobacter pylori 26695
Subsystem of Helicobacter_pylori_26695_SEED_model (dengxiao01/model_contorl), a genome-scale metabolic model of Helicobacter pylori 26695. It holds 4 reactions and 6 genes.
The model file names no subsystems; reactions are grouped by the subsystem or pathway that their identifiers have in BiGG, VMH, KEGG or MetaCyc, so a group may be only a fragment of its pathway.

1. mnxr188714c3, EC 2.3.1.19, 2.3.1.8
   acetyl-CoA + phosphate ⇌ acetyl phosphate + CoA  (cytoplasm)
   Genes: peg.1602 and peg.1603 and peg.894

2. mnxr95269c3, EC 2.7.2.1, 2.7.2.15, 2.7.2.2
   acetate + ATP ⇌ acetyl phosphate + ADP  (cytoplasm)
   Genes: peg.893

3. mnxr190571c3, EC 6.2.1.1, 6.2.1.17
   acetyl-CoA + diphosphate + AMP ⇌ acetate + ATP + CoA  (cytoplasm)
   Genes: peg.1032

4. mnxr192647c3, EC 1.1.5.4
   FADH2 + oxaloacetate ⇌ FAD + (S)-malate + H(+)  (cytoplasm)
   Genes: peg.84